Generated by homology with MetaCyc database (JunGeng/Microbiota-D3): genome-scale metabolic model of Amedibacillus dolichus DSM 3991
File Absiella_dolichum_DSM_3991_Metacyc.xml in the GitHub repository JunGeng/Microbiota-D3.
This file was generated using the exportModel function in RAVEN Toolbox 2.0 and OutputSBML in libSBML

The model has 498 reactions, 730 metabolites and 479 genes. Metabolites by compartment: system 730.

Subsystems (reactions, genes):
- Reactions with no subsystem: 175, 197
- tRNA charging: 18, 18
- Bifidobacterium shunt: 12, 13
- heterolactic fermentation: 10, 11
- glycolysis III (from glucose): 10, 11
- L-histidine biosynthesis: 9, 7
- glycolysis I (from glucose 6-phosphate): 9, 10
- glycolysis IV (plant cytosol): 9, 10
- UDP-N-acetylmuramoyl-pentapeptide biosynthesis I (meso-diaminopimelate containing): 8, 8
- UDP-N-acetylmuramoyl-pentapeptide biosynthesis II (lysine-containing): 8, 8
- anhydromuropeptides recycling I: 8, 8
- formaldehyde assimilation III (dihydroxyacetone cycle): 8, 7
- glycolysis II (from fructose 6-phosphate): 8, 9
- superpathway of glucose and xylose degradation: 7, 8
- methylerythritol phosphate pathway I: 7, 7
- purine nucleobases degradation II (anaerobic): 7, 6
- gluconeogenesis I: 7, 8
- Calvin-Benson-Bassham cycle: 7, 6
- gluconeogenesis II (Methanobacterium thermoautotrophicum): 7, 8
- type IV lipoteichoic acid biosynthesis (S. pneumoniae): 7, 8
- palmitate biosynthesis I (animals and fungi): 7, 1
- palmitate biosynthesis II (bacteria and plants): 7, 1
- Rubisco shunt: 7, 7
- pyruvate fermentation to butanol I: 6, 7
- methylerythritol phosphate pathway II: 6, 6
- gluconeogenesis III: 6, 6
- glycerol degradation to butanol: 6, 7
- formaldehyde assimilation II (assimilatory RuMP Cycle): 6, 5
- glycolysis V (Pyrococcus): 6, 7
- UMP biosynthesis III: 6, 8
- L-lysine biosynthesis III: 6, 7
- UDP-N-acetylmuramoyl-pentapeptide biosynthesis III (meso-diaminopimelate containing): 6, 6
- mixed acid fermentation: 6, 5
- pyruvate fermentation to hexanol (engineered): 6, 4
- L-glutamate degradation V (via hydroxyglutarate): 5, 6
- folate transformations II: 5, 3
- UDP-N-acetyl-D-galactosamine biosynthesis II: 5, 5
- poly(ribitol phosphate) wall teichoic acid biosynthesis I (B. subtilis): 5, 5
- UMP biosynthesis I: 5, 6
- UMP biosynthesis II: 5, 6
- L-lysine biosynthesis I: 5, 6
- L-lysine biosynthesis II: 5, 6
- L-lysine biosynthesis VI: 5, 6
- ethylene biosynthesis V (engineered): 5, 5
- pyruvate fermentation to butanoate: 5, 6
- pyruvate fermentation to butanol II (engineered): 4, 4
- Entner-Doudoroff pathway III (semi-phosphorylative): 4, 6
- L-glutamine biosynthesis III: 4, 3
- TCA cycle II (plants and fungi): 4, 3
- TCA cycle III (animals): 4, 3
- 5-aminoimidazole ribonucleotide biosynthesis I: 4, 4
- folate transformations I: 4, 3
- partial TCA cycle (obligate autotrophs): 4, 3
- 1,3-propanediol biosynthesis (engineered): 4, 4
- sucrose biosynthesis II: 4, 4
- sucrose degradation II (sucrose synthase): 4, 5
- Entner-Doudoroff pathway II (non-phosphorylative): 4, 4
- Entner-Doudoroff pathway I: 4, 4
- sucrose biosynthesis I (from photosynthesis): 4, 4
- reductive acetyl coenzyme A pathway I (homoacetogenic bacteria): 4, 3
- dTDP-L-rhamnose biosynthesis: 4, 4
- chorismate biosynthesis from 3-dehydroquinate: 4, 4
- L-lysine fermentation to acetate and butanoate: 4, 5
- gallate degradation III (anaerobic): 4, 5
- UDP-N-acetyl-D-glucosamine biosynthesis I: 4, 3
- 1-butanol autotrophic biosynthesis (engineered): 4, 5
- pentose phosphate pathway (non-oxidative branch): 4, 3
- teichuronic acid biosynthesis (B. subtilis 168): 4, 4
- lactose and galactose degradation I: 3, 4
- inosine-5'-phosphate biosynthesis I: 3, 2
- guanosine ribonucleotides de novo biosynthesis: 3, 3
- stellatic acid biosynthesis: 3, 1
- 5-aminoimidazole ribonucleotide biosynthesis II: 3, 4
- superpathway of 5-aminoimidazole ribonucleotide biosynthesis: 3, 4
- N10-formyl-tetrahydrofolate biosynthesis: 3, 2
- formaldehyde assimilation I (serine pathway): 3, 3
- CDP-diacylglycerol biosynthesis III: 3, 3
- glucosylglycerol biosynthesis: 3, 3
- ppGpp biosynthesis: 3, 1
- UDP-N-acetyl-D-glucosamine biosynthesis II: 3, 3
- glycogen degradation I: 3, 3
- sucrose degradation III (sucrose invertase): 3, 4
- type I lipoteichoic acid biosynthesis (S. aureus): 3, 3
- starch biosynthesis: 3, 3
- poly(3-O-beta-D-glucopyranosyl-N-acetylgalactosamine 1-phosphate) wall teichoic acid biosynthesis: 3, 3
- poly(glycerol phosphate) wall teichoic acid biosynthesis: 3, 3
- poly(ribitol phosphate) wall teichoic acid biosynthesis II (S. aureus): 3, 3
- sucrose degradation IV (sucrose phosphorylase): 3, 4
- formate assimilation into 5,10-methylenetetrahydrofolate: 3, 2
- tRNA-uridine 2-thiolation (bacteria): 3, 3
- thiazole biosynthesis II (aerobic bacteria): 3, 3
- pyrimidine deoxyribonucleosides salvage: 3, 2
- pyrimidine deoxyribonucleotides biosynthesis from CTP: 3, 3
- dTDP-4-O-demethyl-beta-L-noviose biosynthesis: 3, 3
- dTDP-L-daunosamine biosynthesis: 3, 3
- pyrimidine deoxyribonucleosides degradation: 3, 2
- TCA cycle I (prokaryotic): 3, 2
- TCA cycle IV (2-oxoglutarate decarboxylase): 3, 2
- TCA cycle V (2-oxoglutarate:ferredoxin oxidoreductase): 3, 2
- TCA cycle VII (acetate-producers): 3, 2
- TCA cycle VIII (helicobacter): 3, 2
- glyoxylate cycle: 3, 2
- methylaspartate cycle: 3, 2
- D-galactosamine and N-acetyl-D-galactosamine degradation: 3, 5
- N-acetyl-D-galactosamine degradation: 3, 5
- anaerobic energy metabolism (invertebrates, cytosol): 3, 3
- reductive TCA cycle I: 3, 2
- reductive TCA cycle II: 3, 2
- 3-hydroxypropanoate/4-hydroxybutanate cycle: 3, 3
- crotonate fermentation (to acetate and cyclohexane carboxylate): 3, 3
- glutaryl-CoA degradation: 3, 3
- methyl tert-butyl ether degradation: 3, 3
- nicotine degradation II (pyrrolidine pathway): 3, 1
- peptidoglycan biosynthesis II (staphylococci): 3, 3
- photosynthetic 3-hydroxybutanoate biosynthesis (engineered): 3, 4
- coenzyme A biosynthesis I (prokaryotic): 3, 2
- pentose phosphate pathway (partial): 3, 2
- galactitol degradation: 3, 4
- pyruvate fermentation to propanoate II (acrylate pathway): 2, 1
- 3,6-anhydro-alpha-L-galactopyranose degradation: 2, 3
- 4-deoxy-L-threo-hex-4-enopyranuronate degradation: 2, 3
- D-glucosaminate degradation: 2, 12
- CMP-3-deoxy-D-manno-octulosonate biosynthesis: 2, 2
- CMP-8-amino-3,8-dideoxy-D-manno-octulosonate biosynthesis: 2, 2
- inosine-5'-phosphate biosynthesis II: 2, 1
- inosine-5'-phosphate biosynthesis III: 2, 2
- adenine salvage: 2, 2
- L-methionine biosynthesis II (plants): 2, 2
- L-threonine biosynthesis: 2, 2
- 1,2-propanediol biosynthesis from lactate (engineered): 2, 1
- tRNA-uridine 2-thiolation (yeast mitochondria): 2, 2
- all-trans-farnesol biosynthesis: 2, 1
- bisabolene biosynthesis (engineered): 2, 1
- trans, trans-farnesyl diphosphate biosynthesis: 2, 1
- purine deoxyribonucleosides salvage: 2, 2
- folate polyglutamylation: 2, 2
- glycine betaine degradation I: 2, 2
- photorespiration: 2, 2
- CDP-diacylglycerol biosynthesis I: 2, 2
- CDP-diacylglycerol biosynthesis II: 2, 2
- L-proline biosynthesis I: 2, 2
- L-proline biosynthesis III: 2, 2
- N-acetylglucosamine degradation I: 2, 3
- chitin derivatives degradation: 2, 3
- GDP-glucose biosynthesis: 2, 2
- glucose and glucose-1-phosphate degradation: 2, 2
- trehalose degradation V: 2, 2
- UDP-alpha-D-glucose biosynthesis I: 2, 2
- stachyose degradation: 2, 2
- glycogen biosynthesis I (from ADP-D-Glucose): 2, 2
- D-galactarate degradation I: 2, 2
- D-glucarate degradation I: 2, 2
- tetrahydrofolate salvage from 5,10-methenyltetrahydrofolate: 2, 2
- D-sorbitol degradation I: 2, 3
- mannitol cycle: 2, 3
- sucrose degradation I (sucrose phosphotransferase): 2, 3
- methyl phomopsenoate biosynthesis: 2, 1
- flavin biosynthesis I (bacteria and plants): 2, 1
- flavin biosynthesis III (fungi): 2, 1
- flavin biosynthesis IV (mammalian): 2, 1
- D-threitol degradation: 2, 3
- thiazole biosynthesis I (facultative anaerobic bacteria): 2, 3
- pyrimidine deoxyribonucleotide phosphorylation: 2, 2
- pyrimidine deoxyribonucleotides de novo biosynthesis I: 2, 2
- pyrimidine deoxyribonucleotides de novo biosynthesis III: 2, 2
- pyrimidine deoxyribonucleotides de novo biosynthesis IV: 2, 2
- superpathway of pyrimidine deoxyribonucleotides de novo biosynthesis (E. coli): 2, 2
- dTDP-3-acetamido-3,6-dideoxy-alpha-D-glucose biosynthesis: 2, 2
- dTDP-3-acetamido-alpha-D-fucose biosynthesis: 2, 2
- dTDP-6-deoxy-alpha-D-allose biosynthesis: 2, 2
- dTDP-D-beta-fucofuranose biosynthesis: 2, 2
- dTDP-D-desosamine biosynthesis: 2, 2
- dTDP-D-forosamine biosynthesis: 2, 2
- dTDP-D-olivose, dTDP-D-oliose and dTDP-D-mycarose biosynthesis: 2, 2
- dTDP-D-ravidosamine and dTDP-4-acetyl-D-ravidosamine biosynthesis: 2, 2
- dTDP-L-megosamine biosynthesis: 2, 2
- dTDP-L-mycarose biosynthesis: 2, 2
- dTDP-L-olivose biosynthesis: 2, 2
- dTDP-N-acetylthomosamine biosynthesis: 2, 2
- dTDP-N-acetylviosamine biosynthesis: 2, 2
- dTDP-alpha-D-mycaminose biosynthesis: 2, 2
- dTDP-beta-L-4-epi-vancosamine biosynthesis: 2, 2
- dTDP-beta-L-digitoxose biosynthesis: 2, 2
- UDP-N-acetyl-alpha-D-fucosamine biosynthesis: 2, 2
- 2'-deoxy-alpha-D-ribose 1-phosphate degradation: 2, 2
- pyrimidine ribonucleosides degradation: 2, 2
- pyrimidine ribonucleosides salvage II: 2, 2
- L-phenylalanine biosynthesis I: 2, 1
- L-tyrosine biosynthesis II: 2, 2
- salinosporamide A biosynthesis: 2, 2
- cell-surface glycoconjugate-linked phosphocholine biosynthesis: 2, 3
- phosphatidylcholine biosynthesis I: 2, 3
- plasmalogen biosynthesis: 2, 3
- cardiolipin biosynthesis I: 2, 2
- bile acids degradation: 2, 1
- 3-dehydroquinate biosynthesis II (archaea): 2, 3
- L-homoserine biosynthesis: 2, 3
- L-methionine biosynthesis IV (archaea): 2, 3
- ectoine biosynthesis: 2, 3
- grixazone biosynthesis: 2, 3
- norspermidine biosynthesis: 2, 3
- spermidine biosynthesis II: 2, 3
- L-asparagine degradation III (mammalian): 2, 2
- L-cysteine biosynthesis VI (from L-methionine): 2, 2
- S-adenosyl-L-methionine cycle I: 2, 2
- autoinducer AI-2 biosynthesis I: 2, 2
- autoinducer AI-2 biosynthesis II (Vibrio): 2, 2
- L-cysteine biosynthesis I: 2, 2
- protein O-glycosylation (Neisseria): 2, 2
- (R)- and (S)-3-hydroxybutanoate biosynthesis (engineered): 2, 2
- 2-methylpropene degradation: 2, 2
- acetyl-CoA fermentation to butanoate II: 2, 3
- isopropanol biosynthesis (engineered): 2, 2
- pyruvate fermentation to acetone: 2, 2
- acetate and ATP formation from acetyl-CoA I: 2, 2
- acetylene degradation: 2, 2
- ethanolamine utilization: 2, 2
- methanogenesis from acetate: 2, 2
- purine nucleobases degradation I (anaerobic): 2, 2
- pyruvate fermentation to acetate II: 2, 2
- pyruvate fermentation to acetate IV: 2, 2
- superpathway of fermentation (Chlamydomonas reinhardtii): 2, 2
- nicotine degradation IV: 2, 1
- vancomycin resistance II: 2, 2
- iso-bile acids biosynthesis II: 2, 1
- 2-aminoethylphosphonate degradation I: 2, 2
- glutaminyl-tRNAgln biosynthesis via transamidation: 2, 3
- peptidoglycan biosynthesis III (mycobacteria): 2, 1
- D-galactose degradation I (Leloir pathway): 2, 2
- D-galactose degradation V (Leloir pathway): 2, 2
- L-cysteine biosynthesis IX (Trichomonas vaginalis): 2, 3
- L-serine biosynthesis I: 2, 3
- chitin biosynthesis: 2, 2
- coenzyme A biosynthesis II (eukaryotic): 2, 2
- peptidoglycan maturation (meso-diaminopimelate containing): 2, 3
- formaldehyde oxidation VII (THF pathway): 2, 1
- hydrogen sulfide biosynthesis II (mammalian): 1, 1
- pyruvate fermentation to lactate: 1, 1
- butanol and isobutanol biosynthesis (engineered): 1, 1
- D-fructuronate degradation: 1, 2
- D-galacturonate degradation I: 1, 2
- Entner-Doudoroff shunt: 1, 2
- adenosine nucleotides degradation I: 1, 1
- inosine 5'-phosphate degradation: 1, 1
- adenine and adenosine salvage III: 1, 1
- [2Fe-2S] iron-sulfur cluster biosynthesis: 1, 1
- guanine and guanosine salvage: 1, 1
- guanine and guanosine salvage II: 1, 1
- (3R)-linalool biosynthesis: 1, 1
- (3S)-linalool biosynthesis: 1, 1
- geranyl diphosphate biosynthesis: 1, 1
- ipsdienol biosynthesis: 1, 1
- linalool biosynthesis I: 1, 1
- mono-trans, poly-cis decaprenyl phosphate biosynthesis: 1, 1
- viridicatumtoxin biosynthesis: 1, 1
- methylglyoxal degradation I: 1, 1
- glycine betaine degradation II (mammalian): 1, 1
- glycine biosynthesis I: 1, 1
- chitobiose degradation: 1, 2
- D-xylose degradation IV: 1, 1
- L-arabinose degradation IV: 1, 1
- muropeptide degradation: 1, 1
- glycerol degradation I: 1, 1
- L-Ndelta-acetylornithine biosynthesis: 1, 1
- L-citrulline biosynthesis: 1, 1
- L-ornithine biosynthesis II: 1, 1
- L-glutamate biosynthesis III: 1, 1
- nitrate reduction V (assimilatory): 1, 1
- nitrate reduction VI (assimilatory): 1, 1
- chitin degradation I (archaea): 1, 1
- pseudouridine degradation: 1, 1
- trehalose degradation I (low osmolarity): 1, 1
- trehalose degradation II (cytosolic): 1, 1
- trehalose degradation IV: 1, 1
- Escherichia coli serotype O86 O-antigen biosynthesis: 1, 1
- Escherichia coli serotype O9a O-antigen biosynthesis: 1, 1
- beta-D-galactosaminyl-(1rarr3)-N-acetyl-alpha-D-galactosamine biosynthesis: 1, 1
- enterobacterial common antigen biosynthesis: 1, 1
- 2-O-alpha-mannosyl-D-glycerate degradation: 1, 1
- glycolate and glyoxylate degradation I: 1, 1
- anhydromuropeptides recycling II: 1, 1
- protein O-[N-acetyl]-glucosylation: 1, 1
- D-serine degradation: 1, 1
- L-cysteine degradation II: 1, 1
- L-methionine biosynthesis I: 1, 1
- L-serine degradation: 1, 1
- L-tryptophan degradation II (via pyruvate): 1, 1
- felinine and 3-methyl-3-sulfanylbutan-1-ol biosynthesis: 1, 1
- glutathione-mediated detoxification I: 1, 1
- L-cysteine biosynthesis III (from L-homocysteine): 1, 1
- L-isoleucine biosynthesis I (from threonine): 1, 1
- L-methionine degradation II: 1, 1
- L-threonine degradation I: 1, 1
- hypoglycin biosynthesis: 1, 1
- fucose degradation: 1, 1
- lactate biosynthesis (archaea): 1, 1
- sucrose degradation VII (sucrose 3-dehydrogenase): 1, 2
- FR-900098 and FR-33289 antibiotics biosynthesis: 1, 1
- carbon tetrachloride degradation II: 1, 1
- brassicicene C biosynthesis: 1, 1
- fusicoccin A biosynthesis: 1, 1
- geranylgeranyl diphosphate biosynthesis: 1, 1
- ophiobolin F biosynthesis: 1, 1
- paspaline biosynthesis: 1, 1
- plaunotol biosynthesis: 1, 1
- flavin biosynthesis II (archaea): 1, 1
- pyrimidine ribonucleosides salvage III: 1, 1
- L-alanine biosynthesis III: 1, 1
- molybdenum cofactor biosynthesis: 1, 1
- tRNA-uridine 2-thiolation (cytoplasmic): 1, 1
- tRNA-uridine 2-thiolation (mammalian mitochondria): 1, 1
- tRNA-uridine 2-thiolation (thermophilic bacteria): 1, 1
- D-allose degradation: 1, 1
- pyridoxal 5'-phosphate biosynthesis I: 1, 2
- pyrimidine deoxyribonucleotides de novo biosynthesis II: 1, 1
- D-arabinose degradation I: 1, 1
- xylitol degradation: 1, 1
- N6-L-threonylcarbamoyladenosine37-modified tRNA biosynthesis: 1, 1
- pyrimidine ribonucleosides salvage I: 1, 1
- L-phenylalanine biosynthesis II: 1, 1
- L-tyrosine biosynthesis I: 1, 1
- L-tyrosine biosynthesis III: 1, 1
- bacilysin biosynthesis: 1, 1
- tunicamycin biosynthesis: 1, 1
- L-asparagine degradation I: 1, 1
- superpathway of L-aspartate and L-asparagine biosynthesis: 1, 1
- L-asparagine biosynthesis II: 1, 1
- adenosine nucleotides degradation II: 1, 1
- staphyloxanthin biosynthesis: 1, 1
- L-alanine biosynthesis I: 1, 1
- L-alanine degradation I: 1, 1
- L-alanine degradation IV: 1, 1
- C4 photosynthetic carbon assimilation cycle, NAD-ME type: 1, 1
- C4 photosynthetic carbon assimilation cycle, PEPCK type: 1, 1
- L-alanine biosynthesis II: 1, 1
- L-alanine degradation II (to D-lactate): 1, 1
- L-alanine degradation III: 1, 1
- adenosine ribonucleotides de novo biosynthesis: 1, 1
- (aminomethyl)phosphonate degradation: 1, 1
- adenine and adenosine salvage I: 1, 1
- adenine and adenosine salvage II: 1, 1
- glyphosate degradation III: 1, 1
- acetoacetate degradation (to acetyl CoA): 1, 1
- ethylmalonyl-CoA pathway: 1, 1
- isoprene biosynthesis II (engineered): 1, 1
- ketogenesis: 1, 1
- ketolysis: 1, 1
- mevalonate pathway I: 1, 1
- mevalonate pathway II (archaea): 1, 1
- mevalonate pathway III (archaea): 1, 1
- polyhydroxybutanoate biosynthesis: 1, 1
- glycine degradation (Stickland reaction): 1, 1
- protein N-glycosylation (bacterial): 1, 1
- 2-acetamido-4-amino-2,4,6-trideoxy-alpha-D-galactosyl-diphospho-ditrans,octacis-undecaprenol biosynthesis: 1, 1
- UDP-N,N'-diacetylbacillosamine biosynthesis: 1, 1
- UDP-N-acetyl-alpha-D-quinovosamine biosynthesis: 1, 1
- UDP-yelosamine biosynthesis: 1, 1
- CMP-legionaminate biosynthesis I: 1, 1
- fatty acid elongation -- saturated: 1, 1
- D-serine metabolism: 1, 1
- trans-4-hydroxy-L-proline degradation I: 1, 2
- peptidoglycan biosynthesis IV (Enterococcus faecium): 1, 1
- myo-inositol degradation I: 1, 1
- NADH repair: 1, 1
- 5-oxo-L-proline metabolism: 1, 1
- stearate biosynthesis II (bacteria and plants): 1, 1
- stearate biosynthesis III (fungi): 1, 1
- 4-aminobutanoate degradation V: 1, 2
- succinate fermentation to butanoate: 1, 2
- xyloglucan degradation II (exoglucanase): 1, 2
- octanoyl-[acyl-carrier protein] biosynthesis (mitochondria, yeast): 1, 1
- peptidoglycan biosynthesis V (beta-lactam resistance): 1, 2
- L-glutamate degradation VII (to butanoate): 1, 1
- incomplete reductive TCA cycle: 1, 1
- pyruvate fermentation to acetate I: 1, 1
- pyruvate fermentation to acetate III: 1, 1
- pyruvate fermentation to acetate VI: 1, 1
- pyruvate fermentation to acetate VII: 1, 1
- pyruvate fermentation to ethanol III: 1, 1
- reductive monocarboxylic acid cycle: 1, 1
- UTP and CTP de novo biosynthesis: 1, 1
- methanofuran biosynthesis: 1, 1
- thioredoxin pathway: 1, 1
- 3-dehydroquinate biosynthesis I: 1, 1
- gallate biosynthesis: 1, 1
- quinate degradation I: 1, 1
- quinate degradation II: 1, 1
- CMP phosphorylation: 1, 1
- choline biosynthesis III: 1, 3
- phosphatidylcholine biosynthesis II: 1, 3
- juvenile hormone III biosynthesis I: 1, 2
- glycerol degradation V: 1, 2
- 2-aminoethylphosphonate degradation II: 1, 1
- cytidine-5'-diphosphate-glycerol biosynthesis: 1, 1
- tetrapyrrole biosynthesis I (from glutamate): 1, 1
- glutathione-mediated detoxification II: 1, 1
- L-selenocysteine biosynthesis I (bacteria): 1, 1
- L-selenocysteine biosynthesis II (archaea and eukaryotes): 1, 1
- gamma-glutamyl cycle: 1, 1
- glutathione degradation (DUG pathway - yeast): 1, 1
- alpha-diglucosyldiacylglycerol biosynthesis: 1, 1
- peptidoglycan cross-bridge biosynthesis IV (Weissella viridescens): 1, 1
- cis-zeatin biosynthesis: 1, 1
- queuosine biosynthesis: 1, 1
- peptidoglycan cross-bridge biosynthesis III (Enterococcus faecalis): 1, 1
- peptidoglycan cross-bridge biosynthesis I (S. aureus): 1, 1
- L-arginine biosynthesis I (via L-ornithine): 1, 2
- L-arginine biosynthesis II (acetyl cycle): 1, 2
- L-arginine biosynthesis III (via N-acetyl-L-citrulline): 1, 2
- L-arginine biosynthesis IV (archaebacteria): 1, 2
- Fe(II) oxidation: 1, 1
- NAD/NADH phosphorylation and dephosphorylation: 1, 1
- NADH to cytochrome bd oxidase electron transfer I: 1, 1
- NADH to cytochrome bo oxidase electron transfer I: 1, 1
- aerobic respiration I (cytochrome c): 1, 1
- aerobic respiration III (alternative oxidase pathway): 1, 1
- ATP biosynthesis: 1, 4
- adenosylcobalamin salvage from cobalamin: 1, 1
- cobalamin salvage (eukaryotic): 1, 1
- methylglyoxal degradation IV: 1, 1
- methylglyoxal degradation V: 1, 1
- CDP-archaeol biosynthesis: 1, 1
- alginate biosynthesis II (bacterial): 1, 2
- heme degradation V: 1, 1
- 5,6-dimethylbenzimidazole biosynthesis I (aerobic): 1, 1
- roseoflavin biosynthesis: 1, 1
- 6-methylpretetramide biosynthesis: 1, 1
- oleandomycin activation/inactivation: 1, 2
- erythritol degradation II: 1, 2
- nucleoside and nucleotide degradation (archaea): 1, 1
- pyrimidine nucleobases salvage I: 1, 1
- di-trans,poly-cis-undecaprenyl phosphate biosynthesis: 1, 2
- UDP-alpha-D-glucuronate biosynthesis (from UDP-glucose): 1, 1
- D-galactose detoxification: 1, 1
- UDP-alpha-D-galactose biosynthesis: 1, 1
- colanic acid building blocks biosynthesis: 1, 1
- mycolyl-arabinogalactan-peptidoglycan complex biosynthesis: 1, 1
- superpathway of UDP-glucose-derived O-antigen building blocks biosynthesis: 1, 1
- UDP-N-acetyl-D-galactosamine biosynthesis I: 1, 1
- sucrose degradation V (sucrose alpha-glucosidase): 1, 1
- L-arginine degradation VI (arginase 2 pathway): 1, 1
- L-ornithine degradation II (Stickland reaction): 1, 1
- L-proline biosynthesis II (from arginine): 1, 1
- PRPP biosynthesis: 1, 1
- 4-amino-2-methyl-5-diphosphomethylpyrimidine biosynthesis (yeast): 1, 1
- L-threonine degradation V: 1, 1
- fermentation to 2-methylbutanoate: 1, 1
- L-phenylalanine biosynthesis III (cytosolic, plants): 1, 1
- purine ribonucleosides degradation: 1, 1
- glycogen biosynthesis III (from alpha-maltose 1-phosphate): 1, 1
- glycogen degradation II: 1, 1
- starch degradation III: 1, 1
- starch degradation V: 1, 1
- streptomycin biosynthesis: 1, 1
- cardiolipin biosynthesis II: 1, 1
- cardiolipin biosynthesis III: 1, 1
- phosphatidylglycerol biosynthesis I (plastidic): 1, 1
- phosphatidylglycerol biosynthesis II (non-plastidic): 1, 1
- sulfoacetaldehyde degradation I: 1, 1
- sulfolactate degradation II: 1, 1
- 1,5-anhydrofructose degradation: 1, 1
- D-sorbitol biosynthesis I: 1, 1
- GDP-mannose biosynthesis: 1, 1
- UDP-N-acetyl-D-galactosamine biosynthesis III: 1, 1
- formaldehyde oxidation I: 1, 1
- sucrose biosynthesis III: 1, 1
- D-cycloserine biosynthesis: 1, 1
- L-cysteine biosynthesis VII (from S-sulfo-L-cysteine): 1, 1
- seleno-amino acid biosynthesis (plants): 1, 1
- 2'-deoxymugineic acid phytosiderophore biosynthesis: 1, 1
- L-methionine degradation I (to L-homocysteine): 1, 1
- S-adenosyl-L-methionine biosynthesis: 1, 1
- S-adenosyl-L-methionine cycle II: 1, 1
- ethylene biosynthesis I (plants): 1, 1
- N-acetylneuraminate and N-acetylmannosamine degradation I: 1, 1
- peptidoglycan biosynthesis I (meso-diaminopimelate containing): 1, 1
- S-methyl-5'-thioadenosine degradation I: 1, 1
- S-methyl-5'-thioadenosine degradation IV: 1, 1
- L-histidine degradation III: 1, 1
- methanol oxidation to carbon dioxide: 1, 1
- methanol oxidation to formaldehyde II: 1, 1
- mannitol degradation I: 1, 1